heme degradation V in Escherichia coli O157:H7 str. Sakai
Subsystem of Escherichia_coli_O157:H7_str._Sakai_Metacyc (JunGeng/Microbiota-D3), a genome-scale metabolic model of Escherichia coli O157:H7 str. Sakai. It holds 3 reactions and 2 genes.

1. anaerobilin synthase, EC 2.1.1.342
   ferroheme b + 2 Reduced-flavodoxins + 2 S-Adenosyl-L-methionine => S-adenosyl-L-homocysteine + 5'-deoxyadenosine + anaerobilin + Fe2+ + L-methionine + 2 Oxidized-flavodoxins  (system)
   Genes: ECs_4383

2. anaerobilin beta-reductase
   anaerobilin + NADPH + H+ => beta-anaerubin + NADP+  (system)
   Genes: ECs_4385

3. anaerobilin delta-reductase
   anaerobilin + NADPH + H+ => delta-anaerubin + NADP+  (system)
   Genes: ECs_4385

Genes: ECs_4385, ECs_4383